One subsystem of iPfal19 (maureencarey/paradigm), a genome-scale metabolic model of Plasmodium falciparum 3D7: 5 reactions and 5 genes.
The model file names no subsystems; reactions are grouped by the subsystem or pathway that their identifiers have in BiGG, VMH, KEGG or MetaCyc, so a group may be only a fragment of its pathway.

1. Carbamoyl-phosphate synthase (ammonia) (mitochondria, EC 6.3.4.16
   2 ATP + Bicarbonate + Ammonium → 2 ADP + Carbamoyl_phosphate + 2 H + Phosphate  (cytosol)
   Genes: cpsSII [PF3D7_1308200]

2. glutamate synthase (NADH), EC 1.4.1.14
   2_Oxoglutarate + L_Glutamine + H + Nicotinamide adenine dinucleotide reduced → 2 L_Glutamate + NAD+  (cytosol)
   Genes: PF3D7_1435300

3. Glutamate-ammonia ligase, EC 6.3.1.2
   ATP + L_Glutamate + Ammonium → ADP + L_Glutamine + H + Phosphate  (cytosol)
   Genes: PF3D7_0922600

4. Glutamate dehydrogenase  NAD, EC 1.4.1.2
   L_Glutamate + H2O + NAD+ → 2_Oxoglutarate + Nicotinamide adenine dinucleotide reduced + nh3  (cytosol)
   Genes: GDH3 [PF3D7_0802000]

5. Glutamate dehydrogenase (NADP), EC 1.4.1.4
   L_Glutamate + H2O + NADP+ ⇌ 2_Oxoglutarate + Nicotinamide adenine dinucleotide phosphate reduced + nh3  (cytosol)
   Genes: GDH1 [PF3D7_1416500]

Genes: PF3D7_1435300, PF3D7_0922600, GDH3, GDH1, cpsSII

Subsystem: Glutamate metabolism